Organism: Mus musculus
Category: Metabolic

Description:
A triglyceride (TG, triacylglycerol, TAG, or triacylglyceride) is an ester derived from glycerol and three fatty acids. Triglycerides are the main constituents of body fat in humans and other animals, as well as vegetable fat. They are also present in the blood to enable the bidirectional transference of adipose fat and blood glucose from the liver, and are a major component of human skin oils (Wikipedia). De novo biosynthesis of triglycerides is also known as the phosphatidic acid pathway, and it is mainly associated with the liver and adipose tissue. All membrane-localized enzymes are coloured dark green in the image. First, dihydroxyacetone phosphate (or glycerone phosphate) from glycolysis is used by the cytosolic enzyme glycerol-3-phosphate dehydrogenase [NAD(+)] to synthesize sn-glycerol 3-phosphate. Second, the mitochondrial outer membrane enzyme glycerol-3-phosphate acyltransferase esterifies an acyl-group to the sn-1 position of sn-glycerol 3-phosphate to form 1-acyl-sn-glycerol 3-phosphate (lysophosphatidic acid or LPA). The next three steps are localized to the endoplasmic reticulum membrane. The enzyme 1-acyl-sn-glycerol-3-phosphate acyltransferase converts LPA into phosphatidic acid (1,2-diacyl-sn-glycerol 3-phosphate) by esterifying an acyl-group to the sn-2 position of the glycerol backbone. Next, magnesium-dependent phosphatidate phosphatase catalyzes the conversion of phosphatidic acid into diacylglycerol. Last, the enzyme diacylglycerol O-acyltransferase synthesizes triacylglycerol from diacylglycerol and a fatty acyl-CoA.

Reactions and transport:
1. NADH + Dihydroxyacetone phosphate + Hydrogen Ion => NAD + Glycerol 3-phosphate; enzyme: Glycerol-3-phosphate dehydrogenase [NAD(+)], cytoplasmic (Gpd1)
2. Tetradecanoyl-CoA + Glycerol 3-phosphate => Coenzyme A + LPA(14:0/0:0); enzyme: Glycerol-3-phosphate acyltransferase 1, mitochondrial (Gpam)
3. Transport: LPA(14:0/0:0) [Mitochondrial Outer Membrane] => LPA(14:0/0:0) [Endoplasmic Reticulum Membrane]
4. LPA(14:0/0:0) + Palmitoleyl-CoA => Coenzyme A + PA(14:0/16:1(9Z)); enzyme: 1-acyl-sn-glycerol-3-phosphate acyltransferase beta (Agpat2)
5. Water + PA(14:0/16:1(9Z)) => DG(14:0/16:1(9Z)/0:0) + Phosphate; enzyme: Phosphatidate phosphatase LPIN1 (Lpin1)
6. Clupanodonoyl-CoA + DG(14:0/16:1(9Z)/0:0) => Coenzyme A + TG(14:0/16:1(9Z)/22:5(7Z,10Z,13Z,16Z,19Z)); enzyme: Diacylglycerol O-acyltransferase 1 (Dgat1)

Linked pathways:
Glycolysis via Dihydroxyacetone phosphate

Proteins:
Diacylglycerol O-acyltransferase 1 (Dgat1, Q9Z2A7); Glycerol-3-phosphate acyltransferase 1, mitochondrial (Gpam, Q61586); Phosphatidate phosphatase LPIN1 (Lpin1, Q91ZP3); 1-acyl-sn-glycerol-3-phosphate acyltransferase beta (Agpat2, Q8K3K7); Glycerol-3-phosphate dehydrogenase [NAD(+)], cytoplasmic (Gpd1, P13707)

Metabolites:
Clupanodonoyl-CoA; Coenzyme A; DG(14:0/16:1(9Z)/0:0); Dihydroxyacetone phosphate; Glycerol 3-phosphate; Hydrogen Ion; LPA(14:0/0:0); NAD; NADH; PA(14:0/16:1(9Z)); Palmitoleyl-CoA; Phosphate; TG(14:0/16:1(9Z)/22:5(7Z,10Z,13Z,16Z,19Z)); Tetradecanoyl-CoA; Water

Pathway: De Novo Triacylglycerol Biosynthesis TG(14:0/16:1(9Z)/22:5(7Z,10Z,13Z,16Z,19Z)) (SMP0064031, PW065041)